D-Alanine metabolism in Firmicutes bacterium CAG:194
Subsystem of 1263008.0 (lanl/friendlyNets), a genome-scale metabolic model of Firmicutes bacterium CAG:194. It holds 3 reactions and 4 genes.
The model file names no subsystems; reactions are grouped by the subsystem or pathway that their identifiers have in BiGG, VMH, KEGG or MetaCyc, so a group may be only a fragment of its pathway.

1. alanine racemase, EC 5.1.1.1
   L-Alanine <-> D-Alanine  (cytosol)
   Genes: CCZ29398.1

2. D-Alanine:2-oxoglutarate aminotransferase, EC 2.6.1.21
   D-Alanine + 2-Oxoglutarate <-> D-Glutamate + Pyruvate  (cytosol)
   Genes: CCZ29160.1

3. D-AlanineD-Alanine ligase (ADP-forming), EC 6.3.2.4
   ATP + 2 D-Alanine -> ADP + Phosphate + H+ + Ala-Ala  (cytosol)
   Genes: CCZ27598.1 or CCZ29183.1

Genes: CCZ29160.1, CCZ29398.1, CCZ27598.1, CCZ29183.1